# Arginine biosynthesis - Brevibacillus sp. HD3.3A
KEGG pathway breh00220
Organism: Brevibacillus sp. HD3.3A (Prokaryotes > Bacteria > Bacilli > Brevibacillus)
Projected from a reference pathway through KEGG orthologs, so not all of it need apply to this organism.
Only part of this genome's gene assignments is listed here.
Class: Metabolism > Amino acid metabolism

[Arginine biosynthesis, ornithine => arginine (module M00844, complete in this genome)]
1) Carbamoyl phosphate + L-Ornithine => L-Citrulline. Carbamoyl phosphate + L-Ornithine <=> Orthophosphate + L-Citrulline (R01398, EC 2.1.3.3). Catalysed by ornithine carbamoyltransferase: argF (HP435_25945).
2) L-Citrulline + L-Aspartate => N-(L-Arginino)succinate. ATP + L-Citrulline + L-Aspartate <=> AMP + Diphosphate + N-(L-Arginino)succinate (R01954, EC 6.3.4.5). Catalysed by argininosuccinate synthase: HP435_25935.
3) N-(L-Arginino)succinate => L-Arginine + Fumarate. N-(L-Arginino)succinate <=> Fumarate + L-Arginine (R01086, EC 4.3.2.1). Catalysed by argininosuccinate lyase: argH (HP435_21840), argH (HP435_25390), argH (HP435_25930).

[Ornithine-ammonia cycle (module M00978, partly present)]
1) Ammonia => L-Glutamine. ATP + L-Glutamate + Ammonia <=> ADP + Orthophosphate + L-Glutamine (R00253, EC 6.3.1.2). Catalysed by glutamine synthetase: glnA (HP435_16330), glnA (HP435_24065).
2) L-Glutamine => Carbamoyl phosphate. 2 ATP + L-Glutamine + HCO3- + H2O <=> 2 ADP + Orthophosphate + L-Glutamate + Carbamoyl phosphate (R00575, EC 6.3.5.5). Catalysed by carbamoyl-phosphate synthase large subunit: carB (HP435_17920).
3) Carbamoyl phosphate => L-Citrulline. Reaction R01398 (argF), as in step 1 of module M00844.
4) L-Citrulline => N-(L-Arginino)succinate. Reaction R01954 (HP435_25935), as in step 2 of module M00844.
5) N-(L-Arginino)succinate => L-Arginine. Reaction R01086 (argH), as in step 3 of module M00844.
6) L-Arginine => CO2 + Ammonia. Reaction R13308.

[Further reactions]
  N-Acetyl-L-glutamate => N-Acetyl-L-glutamate 5-phosphate. ATP + N-Acetyl-L-glutamate <=> ADP + N-Acetyl-L-glutamate 5-phosphate (R02649, EC 2.7.2.8). Catalysed by acetylglutamate kinase: argB (HP435_25965).
  N-Acetyl-L-glutamate 5-phosphate => N-Acetyl-L-glutamate 5-semialdehyde. N-Acetyl-L-glutamate 5-semialdehyde + Orthophosphate + NADP+ <=> N-Acetyl-L-glutamate 5-phosphate + NADPH + H+ (R03443, EC 1.2.1.38). Catalysed by N-acetyl-gamma-glutamyl-phosphate reductase: argC (HP435_25970).
  L-Arginine => L-Ornithine + Urea. L-Arginine + H2O <=> L-Ornithine + Urea (R00551, EC 3.5.3.1). Catalysed by arginase: rocF (HP435_01780).
  L-Glutamine => Ammonia. L-Glutamine + H2O <=> L-Glutamate + Ammonia (R00256, EC 3.5.1.2, 6.3.5.5). Catalysed by carbamoyl-phosphate synthase large subunit: carB; phosphoribosylformylglycinamidine synthase subunit PurQ / glutaminase: purQ (HP435_03605).

[Modules complete in this genome]
  Ornithine biosynthesis, glutamate => ornithine (M00028)
  Arginine biosynthesis, ornithine => arginine (M00844)
